A KEGG organism pathway
Organism: Leguminivora glycinivorella (soybean pod borer) (Eukaryotes > Animals > Insects > Lepidoptera) (part 3 of 9)
Derived from the reference map by orthology, which does not show that the pathway is active here.

[Reaction sequence 25]
1) L-Tyrosine <=> 3-(4-Hydroxyphenyl)pyruvate. L-Tyrosine + 2-Oxoglutarate <=> 3-(4-Hydroxyphenyl)pyruvate + L-Glutamate (R00734, EC 2.6.1.1, 2.6.1.5). Catalysed by tyrosine aminotransferase: Tat (125227400); aspartate aminotransferase, cytoplasmic: Got1 (125240696); aspartate aminotransferase, mitochondrial: Got2 (125227261).
2) 3-(4-Hydroxyphenyl)pyruvate <=> Homogentisate. 3-(4-Hydroxyphenyl)pyruvate + Oxygen <=> Homogentisate + CO2 (R02521, EC 1.13.11.27). Catalysed by 4-hydroxyphenylpyruvate dioxygenase: 125230184, 125230473.
3) Homogentisate <=> 4-Maleylacetoacetate. Homogentisate + Oxygen <=> 4-Maleylacetoacetate (R02519, EC 1.13.11.5). Catalysed by homogentisate 1,2-dioxygenase: hgo (125230900).
4) 4-Maleylacetoacetate <=> 4-Fumarylacetoacetate (R03181, EC 5.2.1.2). Catalysed by maleylacetoacetate isomerase: GSTz1 (125232591), GSTz2 (125241218).
5) 4-Fumarylacetoacetate <=> Acetoacetate + Fumarate. Acetoacetate + Fumarate <=> 4-Fumarylacetoacetate + H2O (R01364, EC 3.7.1.2). Catalysed by fumarylacetoacetase: Faa (125231114).

[Reaction sequence 26]
1) Palmitoyl-CoA <=> 3-Dehydrosphinganine. Palmitoyl-CoA + L-Serine <=> 3-Dehydrosphinganine + CoA + CO2 (R01281, EC 2.3.1.50). Catalysed by serine palmitoyltransferase: Spt-I (125232239), 125233291, 125233484, lace (125233787), 125239864.
2) 3-Dehydrosphinganine <=> Sphinganine. Sphinganine + NADP+ <=> 3-Dehydrosphinganine + NADPH + H+ (R02978, EC 1.1.1.102). Catalysed by 3-dehydrosphinganine reductase: Kdsr (125229291).
3) Sphinganine <=> Dihydroceramide. Acyl-CoA + Sphinganine <=> CoA + Dihydroceramide (R06517, EC 2.3.1.291). Catalysed by sphingoid base N-palmitoyltransferase: 125233292, 125236428, 125236539, 125240055.
4) Dihydroceramide <=> N-Acylsphingosine. Dihydroceramide + 2 Ferrocytochrome b5 + Oxygen + 2 H+ <=> N-Acylsphingosine + 2 Ferricytochrome b5 + 2 H2O (R06519, EC 1.14.19.17). Catalysed by sphingolipid 4-desaturase/C4-monooxygenase: 125230525, ifc (125240377).
5) N-Acylsphingosine <=> Sphingosine. N-Acylsphingosine + H2O <=> Fatty acid + Sphingosine (R01494, EC 3.5.1.23). Catalysed by alkaline ceramidase: bwa (125225658); neutral ceramidase: CDase (125225752), 125226994.

[Reaction sequence 27]
1) (Glc)3 (GlcNAc)2 (Man)9 (Asn)1 <=> (Glc)2 (GlcNAc)2 (Man)9 (Asn)1. H2O + G00009 <=> beta-D-Glucose + G00171 (R05979, EC 3.2.1.106). Catalysed by mannosyl-oligosaccharide glucosidase: GCS1 (125239859).
2) (Glc)2 (GlcNAc)2 (Man)9 (Asn)1 <=> (Glc)1 (GlcNAc)2 (Man)9 (Asn)1. H2O + G00171 <=> D-Glucose + G00010 (R05980, EC 3.2.1.207). Catalysed by mannosyl-oligosaccharide alpha-1,3-glucosidase: GCS2alpha (125237093).
3) (Glc)1 (GlcNAc)2 (Man)9 (Asn)1 <=> (GlcNAc)2 (Man)9 (Asn)1. H2O + G00010 <=> D-Glucose + G00011 (R05981, EC 3.2.1.207). Catalysed by mannosyl-oligosaccharide alpha-1,3-glucosidase: GCS2alpha.
4) (GlcNAc)2 (Man)9 (Asn)1 <=> (GlcNAc)2 (Man)8 (Asn)1. H2O + G00011 <=> D-Mannose + G10694 (R06722, EC 3.2.1.209). Catalysed by endoplasmic reticulum Man9GlcNAc2 1,2-alpha-mannosidase: alpha-Man-Ib (125240614).
5) (GlcNAc)2 (Man)8 (Asn)1 <=> (GlcNAc)2 (Man)5 (Asn)1. G10694 + 3 H2O <=> G00012 + 3 D-Mannose (R12479, EC 3.2.1.113). Catalysed by mannosyl-oligosaccharide alpha-1,2-mannosidase: alpha-Man-Ia (125242750).

[Reaction sequence 28]
1) GTP <=> (8S)-3',8-Cyclo-7,8-dihydroguanosine 5'-triphosphate. GTP + S-Adenosyl-L-methionine + Reduced acceptor <=> (8S)-3',8-Cyclo-7,8-dihydroguanosine 5'-triphosphate + 5'-Deoxyadenosine + L-Methionine + Acceptor (R09394, EC 4.1.99.22). Catalysed by GTP 3',8-cyclase / cyclic pyranopterin monophosphate synthase: Mocs1 (125229639).
2) (8S)-3',8-Cyclo-7,8-dihydroguanosine 5'-triphosphate <=> Precursor Z. (8S)-3',8-Cyclo-7,8-dihydroguanosine 5'-triphosphate + H2O <=> Precursor Z + Diphosphate (R11372, EC 4.6.1.17). Catalysed by GTP 3',8-cyclase / cyclic pyranopterin monophosphate synthase: Mocs1.
3) Precursor Z <=> Molybdopterin. Precursor Z + 2 Thiocarboxy-[sulfur-carrier protein] <=> Molybdopterin + 2 Sulfur-carrier protein (R09395, EC 2.8.1.12). Catalysed by molybdopterin synthase catalytic subunit: Mocs2B (125232578).
4) Molybdopterin <=> Adenylated molybdopterin. ATP + Molybdopterin <=> Diphosphate + Adenylated molybdopterin (R09726, EC 2.7.7.75). Catalysed by gephyrin: cin (125236524).
5) Adenylated molybdopterin <=> Molybdoenzyme molybdenum cofactor. Adenylated molybdopterin + Molybdate <=> Molybdoenzyme molybdenum cofactor + AMP + H2O (R09735, EC 2.10.1.1). Catalysed by gephyrin: cin.

[Reaction sequence 29]
1) GMP <=> Guanosine. GMP + H2O <=> Guanosine + Orthophosphate (R01227, EC 3.1.3.5). Catalysed by 5'-nucleotidase: Nt5b, 125237722.
2) Guanosine <=> Guanine. Guanosine + Orthophosphate <=> Guanine + alpha-D-Ribose 1-phosphate (R02147, EC 2.4.2.1). Catalysed by purine-nucleoside phosphorylase: 125232237.
3) Guanine <=> Xanthine. Guanine + H2O <=> Xanthine + Ammonia (R01676, EC 3.5.4.3). Catalysed by guanine deaminase: 125242545.
4) Xanthine <=> Urate. Reaction R02103 (125226943, Xdh2, ry, 125235168, 125235179, 125235336, 125235386, 125235387, 125235467, 125235513, 125235516, 125235543, 125235544, 125235569, 125235570, 125239740), as in step 7 of reaction sequence 10. Alternatively: Reaction R02107 (125226943, Xdh2, ry, 125235168, 125235179, 125235336, 125235386, 125235387, 125235467, 125235513, 125235516, 125235543, 125235544, 125235569, 125235570, 125239740), as in step 7 of reaction sequence 10.

[Reaction sequence 30]
1) IMP <=> N6-(1,2-Dicarboxyethyl)-AMP. GTP + IMP + L-Aspartate <=> GDP + Orthophosphate + N6-(1,2-Dicarboxyethyl)-AMP (R01135, EC 6.3.4.4). Catalysed by adenylosuccinate synthase: Adss (125232549).
2) N6-(1,2-Dicarboxyethyl)-AMP <=> AMP. N6-(1,2-Dicarboxyethyl)-AMP <=> Fumarate + AMP (R01083, EC 4.3.2.2). Catalysed by adenylosuccinate lyase: Adsl.
3) AMP => ADP. ATP + AMP <=> 2 ADP (R00127, EC 2.7.4.3). Catalysed by adenylate kinase: Ak2 (125225449), 125226133, 125227264, 125227532, 125227533, 125241367; adenylate kinase: Ak6 (125225635). Alternatively: Nucleoside triphosphate + AMP <=> NDP + ADP (R00333, EC 2.7.4.10). Catalysed by nucleoside-triphosphate--adenylate kinase: Ak3 (125240621).
4) ADP <=> ATP. ATP + NDP <=> ADP + Nucleoside triphosphate (R00331, EC 2.7.4.6). Catalysed by nucleoside-diphosphate kinase: 125225429, nmdyn-D7, 125231062, awd.

[Reaction sequence 31]
1) 1-Phosphatidyl-D-myo-inositol <=> 1-Phosphatidyl-1D-myo-inositol 4-phosphate. ATP + 1-Phosphatidyl-D-myo-inositol <=> ADP + 1-Phosphatidyl-1D-myo-inositol 4-phosphate (R03361, EC 2.7.1.67). Catalysed by phosphatidylinositol 4-kinase A: Pi4KIIIalpha (125236279); phosphatidylinositol 4-kinase type 2: Pi4KIIalpha (125225669); phosphatidylinositol 4-kinase B: fwd (125242639).
2) 1-Phosphatidyl-1D-myo-inositol 4-phosphate <=> 1-Phosphatidyl-D-myo-inositol 4,5-bisphosphate. ATP + 1-Phosphatidyl-1D-myo-inositol 4-phosphate <=> ADP + 1-Phosphatidyl-D-myo-inositol 4,5-bisphosphate (R03469, EC 2.7.1.68). Catalysed by 1-phosphatidylinositol-4-phosphate 5-kinase: PIP5K59B (125238886).
3) 1-Phosphatidyl-D-myo-inositol 4,5-bisphosphate <=> D-myo-Inositol 1,4,5-trisphosphate. 1-Phosphatidyl-D-myo-inositol 4,5-bisphosphate + H2O <=> D-myo-Inositol 1,4,5-trisphosphate + 1,2-Diacyl-sn-glycerol (R03435, EC 3.1.4.11). Catalysed by phosphatidylinositol phospholipase C, gamma-1: sl (125241844); phosphatidylinositol phospholipase C, beta: Plc21C (125225016), norpA (125235234); phosphatidylinositol phospholipase C, epsilon: 125239766.
4) D-myo-Inositol 1,4,5-trisphosphate <=> 1D-myo-Inositol 1,3,4,5-tetrakisphosphate. ATP + D-myo-Inositol 1,4,5-trisphosphate <=> ADP + 1D-myo-Inositol 1,3,4,5-tetrakisphosphate (R03433, EC 2.7.1.127). Catalysed by 1D-myo-inositol-triphosphate 3-kinase: IP3K1 (125227970), IP3K2 (125235427).

[Reaction sequence 32]
1) [Protein]-L-serine <=> (Xyl)1 (Ser)1. UDP-D-xylose + [Protein]-L-serine <=> UDP + G00154 (R05925, EC 2.4.2.26). Catalysed by protein xylosyltransferase: oxt (125231863).
2) (Xyl)1 (Ser)1 <=> (Gal)1 (Xyl)1 (Ser)1. UDP-D-galactose + G00154 <=> UDP + G00155 (R05926, EC 2.4.1.133). Catalysed by xylosylprotein 4-beta-galactosyltransferase: beta4GalT7 (125238384).
3) (Gal)1 (Xyl)1 (Ser)1 <=> (Gal)2 (Xyl)1 (Ser)1. UDP-D-galactose + G00155 <=> UDP + G00156 (R05927, EC 2.4.1.134). Catalysed by galactosylxylosylprotein 3-beta-galactosyltransferase: beta3GalTII (125241716).
4) (Gal)2 (Xyl)1 (Ser)1 <=> (Gal)2 (GlcA)1 (Xyl)1 (Ser)1. UDP-D-glucuronate + G00156 <=> UDP + G00157 (R05928, EC 2.4.1.135). Catalysed by galactosylgalactosylxylosylprotein 3-beta-glucuronosyltransferase 3: GlcAT-I (125235267).

[Reaction sequence 33]
1) Glycine + Lipoylprotein <=> [Protein]-S8-aminomethyldihydrolipoyllysine + CO2 (R03425, EC 1.4.4.2). Catalysed by glycine cleavage system P protein (glycine dehydrogenase): 125226019.
2) [Protein]-S8-aminomethyldihydrolipoyllysine + Tetrahydrofolate <=> Dihydrolipoylprotein + 5,10-Methylenetetrahydrofolate + Ammonia (R04125, EC 2.1.2.10). Catalysed by glycine cleavage system T protein (aminomethyltransferase): 125230902.
3) Dihydrolipoylprotein <=> Lipoylprotein. Dihydrolipoylprotein + NAD+ <=> Lipoylprotein + NADH + H+ (R03815, EC 1.8.1.4). Catalysed by dihydrolipoyl dehydrogenase: DLDH.
4) From the substrate of step 2: Glycine + Tetrahydrofolate <=> Ammonia + 5,10-Methylenetetrahydrofolate. Glycine + Tetrahydrofolate + NAD+ <=> 5,10-Methylenetetrahydrofolate + Ammonia + CO2 + NADH + H+ (R01221, EC 1.4.1.27). Catalysed by glycine cleavage system P protein (glycine dehydrogenase): 125226019; dihydrolipoyl dehydrogenase: DLDH; glycine cleavage system T protein (aminomethyltransferase): 125230902; glycine cleavage system H protein: ppl (125231877).

[Reaction sequence 34]
1) D-Galactose <=> alpha-D-Galactose (R10619, EC 5.1.3.3). Catalysed by aldose 1-epimerase: 125235940, 125235945, 125241639.
2) alpha-D-Galactose <=> alpha-D-Galactose 1-phosphate. ATP + alpha-D-Galactose <=> ADP + alpha-D-Galactose 1-phosphate (R01092, EC 2.7.1.6). Catalysed by galactokinase: 125233279.
3) alpha-D-Galactose 1-phosphate + UDP-glucose <=> UDP-alpha-D-galactose + D-Glucose 1-phosphate. UDP-glucose + alpha-D-Galactose 1-phosphate <=> D-Glucose 1-phosphate + UDP-alpha-D-galactose (R00955, EC 2.7.7.12). Catalysed by UDPglucose--hexose-1-phosphate uridylyltransferase: Galt (125239315).
4) UDP-alpha-D-galactose <=> UDP-glucose. UDP-glucose <=> UDP-alpha-D-galactose (R00291, EC 5.1.3.2). Catalysed by UDP-glucose 4-epimerase: 125234370, Gale (125237875).

[Reaction sequence 35]
1) Acetyl-CoA <=> Malonyl-CoA. ATP + Acetyl-CoA + HCO3- <=> ADP + Orthophosphate + Malonyl-CoA (R00742, EC 6.4.1.2). Catalysed by acetyl-CoA carboxylase / biotin carboxylase 1: ACC (125240213).
2) Malonyl-CoA <=> Malonyl-[acyl-carrier protein]. Malonyl-CoA + Acyl-carrier protein <=> CoA + Malonyl-[acyl-carrier protein] (R01626, EC 2.3.1.39, 2.3.1.85). Catalysed by [acyl-carrier-protein] S-malonyltransferase: beg (125225365); fatty acid synthase, animal type: 125231710, 125232031, FASN1, FASN3, 125236730, 125237726.
3) From the substrate of step 1: Acetyl-CoA <=> Acetyl-[acyl-carrier protein]. Acetyl-CoA + Acyl-carrier protein <=> CoA + Acetyl-[acyl-carrier protein] (R01624, EC 2.3.1.85). Catalysed by fatty acid synthase, animal type: 125231710, 125232031, FASN1, FASN3, 125236730, 125237726.
4) Acetyl-[acyl-carrier protein] + Malonyl-[acyl-carrier protein] <=> Acetoacetyl-[acp]. Reaction R04355 (125231710, 125232031, FASN1, FASN3, 125236730, 125237726, 125227988), as in step 1 of reaction sequence 1.

[Reaction sequence 36]
1) sn-Glycerol 3-phosphate <=> 1-Acyl-sn-glycerol 3-phosphate. sn-Glycerol 3-phosphate + Acyl-CoA <=> 1-Acyl-sn-glycerol 3-phosphate + CoA (R00851, EC 2.3.1.15). Catalysed by glycerol-3-phosphate O-acyltransferase 1/2: mino (125238431); glycerol-3-phosphate O-acyltransferase 3/4: Gpat4 (125239768).
2) 1-Acyl-sn-glycerol 3-phosphate <=> Phosphatidate. Phosphatidate + CoA <=> 1-Acyl-sn-glycerol 3-phosphate + Acyl-CoA (R02241, EC 2.3.1.51). Catalysed by lysophosphatidate acyltransferase: 125240690, Agpat1 (125240741), 125241098; lysocardiolipin and lysophospholipid acyltransferase: 125229743; lysophospholipid acyltransferase 1/2: oys (125233148); lysophosphatidic acid acyltransferase / lysophosphatidylinositol acyltransferase: 125226010.
3) Phosphatidate <=> 1,2-Diacyl-sn-glycerol. Phosphatidate + H2O <=> 1,2-Diacyl-sn-glycerol + Orthophosphate (R02239, EC 3.1.3.4). Catalysed by phospholipid phosphatase: 125234424, 125234553, 125234637, 125234674, 125234676, 125234735, 125234736; phosphatidate phosphatase LPIN: Lpin (125225277).
4) 1,2-Diacyl-sn-glycerol <=> Triacylglycerol. Triacylglycerol + CoA <=> 1,2-Diacyl-sn-glycerol + Acyl-CoA (R02251, EC 2.3.1.20). Catalysed by diacylglycerol O-acyltransferase 1: mdy (125227554).

[Reaction sequence 37]
1) D-Fructose 6-phosphate <=> D-Glucosamine 6-phosphate. L-Glutamine + D-Fructose 6-phosphate <=> L-Glutamate + D-Glucosamine 6-phosphate (R00768, EC 2.6.1.16). Catalysed by glutamine---fructose-6-phosphate transaminase (isomerizing): 125240702.
2) D-Glucosamine 6-phosphate <=> N-Acetyl-D-glucosamine 6-phosphate. Acetyl-CoA + D-Glucosamine 6-phosphate <=> CoA + N-Acetyl-D-glucosamine 6-phosphate (R02058, EC 2.3.1.4). Catalysed by glucosamine-phosphate N-acetyltransferase: Gnpnat (125232925).
3) N-Acetyl-D-glucosamine 6-phosphate <=> N-Acetyl-alpha-D-glucosamine 1-phosphate (R08193, EC 5.4.2.3). Catalysed by phosphoacetylglucosamine mutase: nst (125238202).
4) N-Acetyl-alpha-D-glucosamine 1-phosphate <=> UDP-N-acetyl-alpha-D-glucosamine. UTP + N-Acetyl-alpha-D-glucosamine 1-phosphate <=> Diphosphate + UDP-N-acetyl-alpha-D-glucosamine (R00416, EC 2.7.7.23). Catalysed by UDP-N-acetylglucosamine/UDP-N-acetylgalactosamine diphosphorylase: mmy (125239107).

[Reaction sequence 38]
1) C22970 <=> C22971. C22970 + H2O <=> C22971 + Hexadecanoic acid (R13398, EC 3.-.-.-). Catalysed by GPI inositol-deacylase: PGAP1 (125233649).
2) C22971 <=> C22963. C22971 + H2O <=> C22963 + Ethanolamine phosphate (R13399, EC 3.1.-.-). Catalysed by ethanolamine phosphate phosphodiesterase: PGAP5 (125225657), 125227277.
3) C22963 <=> C22964. C22963 + H2O <=> C22964 + Unsaturated fatty acid (R13394, EC 3.1.1.-). Catalysed by post-GPI attachment to proteins factor 3: PGAP3 (125228203).
4) C22964 <=> C22965. C22964 + Stearoyl-CoA <=> C22965 + CoA (R13396, EC 2.3.1.-). Catalysed by post-GPI attachment to proteins factor 2: PGAP2 (125229023), 125229202.

[Reaction sequence 39]
1) 3-Phospho-D-glycerate <=> 3-Phosphonooxypyruvate. 3-Phospho-D-glycerate + NAD+ <=> 3-Phosphonooxypyruvate + NADH + H+ (R01513, EC 1.1.1.95). Catalysed by D-3-phosphoglycerate dehydrogenase / 2-oxoglutarate reductase: 125241836.
2) 3-Phosphonooxypyruvate <=> O-Phospho-L-serine. O-Phospho-L-serine + 2-Oxoglutarate <=> 3-Phosphonooxypyruvate + L-Glutamate (R04173, EC 2.6.1.52). Catalysed by phosphoserine aminotransferase: Psat1 (125224849).
3) O-Phospho-L-serine <=> L-Serine. O-Phospho-L-serine + H2O <=> L-Serine + Orthophosphate (R00582, EC 3.1.3.3). Catalysed by phosphoserine phosphatase: aay (125230127).

[Reaction sequence 40]
1) L-Glutamate <=> 4-Aminobutanoate. L-Glutamate <=> 4-Aminobutanoate + CO2 (R00261, EC 4.1.1.15). Catalysed by glutamate decarboxylase: Gad1 (125238880).
2) 4-Aminobutanoate <=> Succinate semialdehyde. 4-Aminobutanoate + 2-Oxoglutarate <=> Succinate semialdehyde + L-Glutamate (R01648, EC 2.6.1.19). Catalysed by 4-aminobutyrate aminotransferase / (S)-3-amino-2-methylpropionate transaminase: 125227797, 125227798.
3) Succinate semialdehyde <=> Succinate. Succinate semialdehyde + NAD+ + H2O <=> Succinate + NADH + H+ (R00713, EC 1.2.1.24). Catalysed by succinate-semialdehyde dehydrogenase: Ssadh (125229710).

[Reaction sequence 41]
1) Dimethylallyl diphosphate + Isopentenyl diphosphate <=> Geranyl diphosphate. Dimethylallyl diphosphate + Isopentenyl diphosphate <=> Diphosphate + Geranyl diphosphate (R01658, EC 2.5.1.1). Catalysed by farnesyl diphosphate synthase: 125234404, Fps (125235024); geranylgeranyl diphosphate synthase, type III: qm (125224808).
2) Geranyl diphosphate + Isopentenyl diphosphate <=> trans,trans-Farnesyl diphosphate. Geranyl diphosphate + Isopentenyl diphosphate <=> Diphosphate + trans,trans-Farnesyl diphosphate (R02003, EC 2.5.1.10). Catalysed by farnesyl diphosphate synthase: 125234404, Fps; geranylgeranyl diphosphate synthase, type III: qm.
3) trans,trans-Farnesyl diphosphate + Isopentenyl diphosphate <=> Geranylgeranyl diphosphate. trans,trans-Farnesyl diphosphate + Isopentenyl diphosphate <=> Diphosphate + Geranylgeranyl diphosphate (R02061, EC 2.5.1.29). Catalysed by geranylgeranyl diphosphate synthase, type III: qm.

[Reaction sequence 42]
1) 1D-myo-Inositol 1,3,4-trisphosphate <=> 1D-myo-Inositol 1,3,4,6-tetrakisphosphate. ATP + 1D-myo-Inositol 1,3,4-trisphosphate <=> ADP + 1D-myo-Inositol 1,3,4,6-tetrakisphosphate (R03429, EC 2.7.1.159). Catalysed by inositol-1,3,4-trisphosphate 5/6-kinase / inositol-tetrakisphosphate 1-kinase: 125235376.
2) 1D-myo-Inositol 1,3,4,6-tetrakisphosphate <=> 1D-myo-Inositol 1,3,4,5,6-pentakisphosphate. ATP + 1D-myo-Inositol 1,3,4,6-tetrakisphosphate <=> ADP + 1D-myo-Inositol 1,3,4,5,6-pentakisphosphate (R03478, EC 2.7.1.140). Catalysed by inositol-polyphosphate multikinase: Ipk2 (125231117).
3) 1D-myo-Inositol 1,3,4,5,6-pentakisphosphate <=> Phytic acid. Phytic acid + ADP <=> 1D-myo-Inositol 1,3,4,5,6-pentakisphosphate + ATP (R05202, EC 2.7.1.158). Catalysed by inositol-pentakisphosphate 2-kinase: 125225459.

[Reaction sequence 43]
1) (Gal)2 (GlcA)1 (Xyl)1 (Ser)1 <=> (Gal)2 (GlcA)1 (GlcNAc)1 (Xyl)1 (Ser)1. UDP-N-acetyl-D-glucosamine + G00157 <=> UDP + G00162 (R05930, EC 2.4.1.223). Catalysed by alpha-1,4-N-acetylglucosaminyltransferase EXTL3: botv (125240565).
2) (Gal)2 (GlcA)1 (GlcNAc)1 (Xyl)1 (Ser)1 <=> (Gal)2 (GlcA)2 (GlcNAc)1 (Xyl)1 (Ser)1. UDP-D-glucuronate + G00162 <=> UDP + G00163 (R05935, EC 2.4.1.225). Catalysed by glucuronyl/N-acetylglucosaminyl transferase EXT1: ttv (125225474); glucuronyl/N-acetylglucosaminyl transferase EXT2: sotv (125229496).
3) (Gal)2 (GlcA)2 (GlcNAc)1 (Xyl)1 (Ser)1 <=> (Gal)2 (GlcA)2 (GlcNAc)2 (Xyl)1 (Ser)1. UDP-N-acetyl-D-glucosamine + G00163 <=> UDP + G00164 (R05936, EC 2.4.1.224). Catalysed by alpha-1,4-N-acetylglucosaminyltransferase EXTL3: botv.

[Reaction sequence 44]
1) Triacylglycerol <=> 1,2-Diacyl-sn-glycerol. Triacylglycerol + H2O <=> 1,2-Diacyl-sn-glycerol + Fatty acid (R02250, EC 3.1.1.3). Catalysed by bile salt-stimulated lipase: 125226639, 125229925; pancreatic triacylglycerol lipase: 125226092, 125226099; pancreatic lipase-related protein 2: 125237725, 125237934; gastric triacylglycerol lipase: 125233382.
2) 1,2-Diacyl-sn-glycerol <=> 1-Acylglycerol. 1,2-Diacyl-sn-glycerol + H2O <=> 1-Acylglycerol + Fatty acid (R02687, EC 3.1.1.3). Catalysed by bile salt-stimulated lipase: 125226639, 125229925; pancreatic triacylglycerol lipase: 125226092, 125226099; pancreatic lipase-related protein 2: 125237725, 125237934; gastric triacylglycerol lipase: 125233382.
3) 1-Acylglycerol <=> Glycerol. 1-Acylglycerol + H2O <=> Glycerol + Fatty acid (R01351, EC 3.1.1.23). Catalysed by abhydrolase domain-containing protein 16A: 125241576.

[Reaction sequence 45]
1) alpha-D-Glucose <=> alpha-D-Glucose 6-phosphate. Reaction R01786 (Hex-A, 125237520), as in step 1 of reaction sequence 6.
2) alpha-D-Glucose 6-phosphate <=> D-Glucose 1-phosphate. D-Glucose 1-phosphate <=> alpha-D-Glucose 6-phosphate (R00959, EC 5.4.2.2). Catalysed by phosphoglucomutase: Pgm1 (125231015); phosphoglucomutase / phosphopentomutase: Pgm2a (125229262).
3) D-Glucose 1-phosphate <=> UDP-glucose. UTP + D-Glucose 1-phosphate <=> Diphosphate + UDP-glucose (R00289, EC 2.7.7.9). Catalysed by UTP--glucose-1-phosphate uridylyltransferase: UGP (125232123).

[Reaction sequence 46]
1) Choline <=> Choline phosphate. ATP + Choline <=> ADP + Choline phosphate (R01021, EC 2.7.1.32). Catalysed by choline/ethanolamine kinase: 125240330.
2) Choline phosphate <=> CDP-choline. CTP + Choline phosphate <=> Diphosphate + CDP-choline (R01890, EC 2.7.7.15). Catalysed by choline-phosphate cytidylyltransferase: 125240547, 125240548.
3) CDP-choline <=> Phosphatidylcholine. CDP-choline + 1,2-Diacyl-sn-glycerol <=> CMP + Phosphatidylcholine (R01321, EC 2.7.8.2). Catalysed by choline/ethanolamine phosphotransferase: bbc (125228990).

[Reaction sequence 47]
1) Ethanolamine <=> Ethanolamine phosphate. ATP + Ethanolamine <=> ADP + Ethanolamine phosphate (R01468, EC 2.7.1.82). Catalysed by ethanolamine kinase: eas (125228755); choline/ethanolamine kinase: 125240330.
2) Ethanolamine phosphate <=> CDP-ethanolamine. CTP + Ethanolamine phosphate <=> Diphosphate + CDP-ethanolamine (R02038, EC 2.7.7.14). Catalysed by ethanolamine-phosphate cytidylyltransferase: Pect (125231717).
3) CDP-ethanolamine <=> Phosphatidylethanolamine. CDP-ethanolamine + 1,2-Diacyl-sn-glycerol <=> CMP + Phosphatidylethanolamine (R02057, EC 2.7.8.1). Catalysed by ethanolaminephosphotransferase: 125232498, 125237894, 125242127; choline/ethanolamine phosphotransferase: bbc.

[Reaction sequence 48]
1) Carbamoyl phosphate + L-Ornithine <=> L-Citrulline. Carbamoyl phosphate + L-Ornithine <=> Orthophosphate + L-Citrulline (R01398, EC 2.1.3.3). Catalysed by ornithine carbamoyltransferase: 125238400.
2) L-Citrulline + L-Aspartate <=> N-(L-Arginino)succinate. ATP + L-Citrulline + L-Aspartate <=> AMP + Diphosphate + N-(L-Arginino)succinate (R01954, EC 6.3.4.5). Catalysed by argininosuccinate synthase: Ass (125240428).
3) N-(L-Arginino)succinate <=> L-Arginine + Fumarate. N-(L-Arginino)succinate <=> Fumarate + L-Arginine (R01086, EC 4.3.2.1). Catalysed by argininosuccinate lyase: Argl (125227976).

[Reaction sequence 49]
1) Octanoyl-[acp] <=> [Glycine cleavage system H]-N6-octanoyl-L-lysine. Octanoyl-[acp] + Glycine cleavage system H <=> [Glycine cleavage system H]-N6-octanoyl-L-lysine + Acyl-carrier protein (R12428, EC 2.3.1.181). Catalysed by lipoyl(octanoyl) transferase 2: 125230952, Lipt2 (125240646).
2) [Glycine cleavage system H]-N6-octanoyl-L-lysine <=> Dihydrolipoylprotein. [Glycine cleavage system H]-N6-octanoyl-L-lysine + [Fe-S] cluster scaffold protein carrying a [4Fe-4S]2+ cluster + 2 S-Adenosyl-L-methionine + 2 Reduced [2Fe-2S] ferredoxin + 8 H+ <=> Dihydrolipoylprotein + [Fe-S] cluster scaffold protein + 2 Hydrogen sulfide + 4 Fe2+ + 2 L-Methionine + 2 5'-Deoxyadenosine + 2 Oxidized [2Fe-2S] ferredoxin (R12424, EC 2.8.1.8). Catalysed by lipoyl synthase: Las (125228740).
3) Dihydrolipoylprotein <=> Enzyme N6-(dihydrolipoyl)lysine. Dihydrolipoylprotein + Lipoyl-carrier protein E2 <=> Glycine cleavage system H + Enzyme N6-(dihydrolipoyl)lysine (R12432, EC 2.3.1.204). Catalysed by lipoyltransferase 1: Lipt1 (125225683).

[Reaction sequence 50]
1) 2,22,25-Trideoxyecdysone <=> 2,22-Dideoxyecdysone (R08133, EC 1.14.-.-). Catalysed by ecdysteroid 25-hydroxylase: phtm (125228224).
2) 2,22-Dideoxyecdysone <=> 2-Deoxyecdysone. 2,22-Dideoxyecdysone + Oxygen + 2 Reduced adrenal ferredoxin + 2 H+ <=> 2-Deoxyecdysone + 2 Oxidized adrenal ferredoxin + H2O (R08134, EC 1.14.15.44). Catalysed by 3-dehydro-2,22-dideoxyecdysone 22-hydroxylase: dib (125226137).
3) 2-Deoxyecdysone <=> Ecdysone (R08135, EC 1.14.-.-). Catalysed by ecdysteroid 2-hydroxylase: sad (125230546).
4) Ecdysone <=> 20-Hydroxyecdysone. Ecdysone + Reduced acceptor + Oxygen <=> 20-Hydroxyecdysone + Acceptor + H2O (R02374, EC 1.14.99.22). Catalysed by ecdysone 20-monooxygenase: shd (125232729).

[Reaction sequence 51]
1) L-Arginine <=> L-Ornithine. L-Arginine + H2O <=> L-Ornithine + Urea (R00551, EC 3.5.3.1). Catalysed by arginase: arg (125240928).
2) L-Ornithine <=> Putrescine. L-Ornithine <=> Putrescine + CO2 (R00670, EC 4.1.1.17). Catalysed by ornithine decarboxylase: 125238048.

[Reaction sequence 52 (genes listed for only part of it)]
1) Putrescine <=> N-Acetylputrescine. Reaction R01156. No gene is listed for this step.
2) N-Acetylputrescine <=> N4-Acetylaminobutanal. N-Acetylputrescine + H2O + Oxygen <=> N4-Acetylaminobutanal + Ammonia + Hydrogen peroxide (R04025, EC 1.4.3.4). Catalysed by monoamine oxidase: shps (125225797).
3) N4-Acetylaminobutanal <=> 4-Acetamidobutanoate. N4-Acetylaminobutanal + NAD+ + H2O <=> 4-Acetamidobutanoate + NADH + H+ (R05050, EC 1.2.1.3). Catalysed by aldehyde dehydrogenase (NAD+): 125224705, 125227150, 125227303, Aldh, Aldh-III, 125242674, 125242731; aldehyde dehydrogenase family 7 member A1: Aldh7A1.
4) 4-Acetamidobutanoate <=> 4-Aminobutanoate. Reaction R01987. No gene is listed for this step.

[Reaction sequence 53]
1) L-Glutamate <=> gamma-L-Glutamyl-L-cysteine. ATP + L-Glutamate + L-Cysteine <=> ADP + Orthophosphate + gamma-L-Glutamyl-L-cysteine (R00894, EC 6.3.2.2). Catalysed by glutamate---cysteine ligase catalytic subunit: Gclc (125241059); glutamate---cysteine ligase regulatory subunit: Gclm (125238089).
2) gamma-L-Glutamyl-L-cysteine <=> Glutathione. ATP + gamma-L-Glutamyl-L-cysteine + Glycine <=> ADP + Orthophosphate + Glutathione (R00497, EC 6.3.2.3). Catalysed by glutathione synthase: 125237782.

[Reaction sequence 54]
1) Sphingosine <=> Sphingosine 1-phosphate. Sphingosine + ATP <=> Sphingosine 1-phosphate + ADP (R01926, EC 2.7.1.91). Catalysed by sphingosine kinase: 125231971.
2) Sphingosine 1-phosphate <=> Ethanolamine phosphate. Sphingosine 1-phosphate <=> Ethanolamine phosphate + Hexadecenal (R06516, EC 4.1.2.27). Catalysed by sphinganine-1-phosphate aldolase: Sply (125224959).

[Reaction sequence 55]
1) Starch <=> D-Glucose 1-phosphate. Starch + Orthophosphate <=> Amylose + D-Glucose 1-phosphate (R02111, EC 2.4.1.1). Catalysed by glycogen phosphorylase: Glyp (125227019); glycogen debranching enzyme: 125226047.
2) D-Glucose 1-phosphate <=> D-Glucose 6-phosphate (R08639, EC 5.4.2.2). Catalysed by phosphoglucomutase: Pgm1.

[Reaction sequence 56]
1) L-Proline <=> (S)-1-Pyrroline-5-carboxylate. L-Proline + Quinone <=> (S)-1-Pyrroline-5-carboxylate + Hydroquinone (R01253, EC 1.5.5.2). Catalysed by proline dehydrogenase: slgA (125236345).
2) (S)-1-Pyrroline-5-carboxylate <=> L-Glutamate 5-semialdehyde. L-Glutamate 5-semialdehyde <=> (S)-1-Pyrroline-5-carboxylate + H2O (R03314). Non-enzymatic.
3) L-Glutamate 5-semialdehyde <=> L-Glutamate. L-Glutamate 5-semialdehyde + NADP+ + H2O <=> L-Glutamate + NADPH + H+ (R13148, EC 1.2.1.88). Catalysed by 1-pyrroline-5-carboxylate dehydrogenase: P5CDh1 (125241320).

[Reaction sequence 57]
1) GDP-mannose <=> GDP-4-dehydro-6-deoxy-D-mannose. GDP-mannose <=> GDP-4-dehydro-6-deoxy-D-mannose + H2O (R00888, EC 4.2.1.47). Catalysed by GDPmannose 4,6-dehydratase: Gmd (125235282).
2) GDP-4-dehydro-6-deoxy-D-mannose <=> GDP-L-fucose. GDP-L-fucose + NADP+ <=> GDP-4-dehydro-6-deoxy-D-mannose + NADPH + H+ (R05692, EC 1.1.1.271). Catalysed by GDP-L-fucose synthase: Gmer (125237220).

[Reaction sequence 58 (genes listed for only part of it)]
1) Acetyl-CoA + Oxaloacetate <=> Citrate. Reaction R00351 (kdn), as in step 1 of reaction sequence 12.
2) Citrate <=> Isocitrate. Reaction R01325 (mAcon1, 125239249), as in step 2 of reaction sequence 12. Then: Reaction R01900 (mAcon1, 125239249), as in step 2 of reaction sequence 12. Alternatively: Reaction R01324 (mAcon1, 125239249), as in step 2 of reaction sequence 12.
3) Isocitrate <=> 2-Oxoglutarate. Reaction R01899 (Idh, 125240604), as in step 3 of reaction sequence 12. Then: Reaction R00268 (Idh, 125240604), as in step 3 of reaction sequence 12. Alternatively: Reaction R00267 (Idh, 125240604), as in step 3 of reaction sequence 12. Alternatively: Reaction R00709 (Idh3a, Idh3b), as in step 3 of reaction sequence 12.
4) 2-Oxoglutarate + Enzyme N6-(lipoyl)lysine => [Dihydrolipoyllysine-residue succinyltransferase] S-succinyldihydrolipoyllysine. 2-Oxoglutarate + Thiamin diphosphate <=> 3-Carboxy-1-hydroxypropyl-ThPP + CO2 (R00621, EC 1.2.4.2). Catalysed by 2-oxoglutarate dehydrogenase E1 component: Nc73EF (125226688), 125228220. Then: 3-Carboxy-1-hydroxypropyl-ThPP + Enzyme N6-(lipoyl)lysine <=> [Dihydrolipoyllysine-residue succinyltransferase] S-succinyldihydrolipoyllysine + Thiamin diphosphate (R03316, EC 1.2.4.2). Catalysed by 2-oxoglutarate dehydrogenase E1 component: Nc73EF, 125228220. Alternatively: 2-Oxoglutarate + Enzyme N6-(lipoyl)lysine <=> [Dihydrolipoyllysine-residue succinyltransferase] S-succinyldihydrolipoyllysine + CO2 (R01700, EC 1.2.4.2). Catalysed by 2-oxoglutarate dehydrogenase E1 component: Nc73EF, 125228220.
5) [Dihydrolipoyllysine-residue succinyltransferase] S-succinyldihydrolipoyllysine => Succinyl-CoA + Enzyme N6-(dihydrolipoyl)lysine. Succinyl-CoA + Enzyme N6-(dihydrolipoyl)lysine <=> CoA + [Dihydrolipoyllysine-residue succinyltransferase] S-succinyldihydrolipoyllysine (R02570, EC 2.3.1.61). Catalysed by 2-oxoglutarate dehydrogenase E2 component (dihydrolipoamide succinyltransferase): 125232700, 125239988.
6) Enzyme N6-(dihydrolipoyl)lysine <=> Enzyme N6-(lipoyl)lysine. Reaction R07618 (DLDH), as in step 7 of reaction sequence 8.
7) Succinyl-CoA <=> Succinate. GTP + Succinate + CoA <=> GDP + Orthophosphate + Succinyl-CoA (R00432, EC 6.2.1.4). Catalysed by succinyl-CoA synthetase alpha subunit: 125226338; succinyl-CoA synthetase beta subunit: ScsbetaG (125241016), ScsbetaA (125241145). Alternatively: ITP + Succinate + CoA <=> IDP + Orthophosphate + Succinyl-CoA (R00727, EC 6.2.1.4). Catalysed by succinyl-CoA synthetase alpha subunit: 125226338; succinyl-CoA synthetase beta subunit: ScsbetaG, ScsbetaA.
8) Succinate <=> Fumarate. Quinone + Succinate <=> Hydroquinone + Fumarate (R02164, EC 1.3.5.1). Catalysed by succinate dehydrogenase (ubiquinone) flavoprotein subunit: SdhA (125231098), 125240679; succinate dehydrogenase (ubiquinone) iron-sulfur subunit: 125229606, SdhB (125238417); succinate dehydrogenase (ubiquinone) cytochrome b560 subunit: 125229569, 125229570, 125229571; succinate dehydrogenase (ubiquinone) membrane anchor subunit: SdhD (125232345).
9) Fumarate <=> (S)-Malate. Reaction R01082. No gene is listed for this step.
10) (S)-Malate <=> Oxaloacetate. (S)-Malate + NAD+ <=> Oxaloacetate + NADH + H+ (R00342, EC 1.1.1.37). Catalysed by malate dehydrogenase: Mdh1 (125225900); malate dehydrogenase: 125228647, 125229245, 125230455, Mdh2 (125236598).

[Reaction sequence 59 (genes listed for only part of it)]
1) CO2 + D-Ribulose 1,5-bisphosphate <=> 3-Phospho-D-glycerate. Reaction R00024. No gene is listed for this step.
2) 3-Phospho-D-glycerate <=> 3-Phospho-D-glyceroyl phosphate. Reaction R01512 (Pgk), as in step 7 of reaction sequence 6.
3) 3-Phospho-D-glyceroyl phosphate <=> D-Glyceraldehyde 3-phosphate. Reaction R01061 (125230905), as in step 6 of reaction sequence 6.
4) D-Glyceraldehyde 3-phosphate <=> Glycerone phosphate. Reaction R01015 (Tpi), as in step 5 of reaction sequence 6.
5) D-Glyceraldehyde 3-phosphate + Glycerone phosphate <=> D-Fructose 1,6-bisphosphate. Reaction R01068 (Ald1, 125236660), as in step 4 of reaction sequence 6.
6) D-Fructose 1,6-bisphosphate <=> D-Fructose 6-phosphate. D-Fructose 1,6-bisphosphate + H2O <=> D-Fructose 6-phosphate + Orthophosphate (R00762, EC 3.1.3.11). Catalysed by fructose-1,6-bisphosphatase I: fbp (125233772).
7) D-Fructose 6-phosphate + D-Glyceraldehyde 3-phosphate <=> D-Erythrose 4-phosphate + D-Xylulose 5-phosphate. Reaction R01067 (125225048), as in step 8 of reaction sequence 5.
8) D-Erythrose 4-phosphate + Glycerone phosphate <=> Sedoheptulose 1,7-bisphosphate. Sedoheptulose 1,7-bisphosphate <=> Glycerone phosphate + D-Erythrose 4-phosphate (R01829, EC 4.1.2.13). Catalysed by fructose-bisphosphate aldolase, class I: Ald1, 125236660.
9) From the product of step 7: D-Erythrose 4-phosphate + D-Fructose 6-phosphate <=> Sedoheptulose 7-phosphate + D-Glyceraldehyde 3-phosphate. Reaction R08575 (Taldo), as in step 7 of reaction sequence 5.
10) From the product of step 8: Sedoheptulose 1,7-bisphosphate <=> Sedoheptulose 7-phosphate. Reaction R01845. No gene is listed for this step.

Name of this pathway: Metabolic pathways - Leguminivora glycinivorella (soybean pod borer)
KEGG pathway lgly01100
